EMBL GEMs Rhodococcus fascians D188: Fatty Acid Degradation
Organism: Rhodococcus fascians D188
3 reactions and 9 genes.
The model file names no subsystems; reactions are grouped by the subsystem or pathway that their identifiers have in BiGG, VMH, KEGG or MetaCyc, so a group may be only a fragment of its pathway.

reaction | equation | compartment | EC | gene rule | PMID
ACOAD1: Acyl-CoA dehydrogenase (butanoyl-CoA) | Crotonoyl-CoA + H+ + NADH => Butanoyl-CoA + NAD+ | cytosol | 1.3.99.2 | J2S65_RS03140 or J2S65_RS06720 or WP_032382356.1 or WP_032383940.1 | -
ACOAD2: Acyl-CoA dehydrogenase (hexanoyl-CoA) | H+ + Trans-Hex-2-enoyl-CoA + NADH => Hexanoyl-CoA (n-C6:0CoA) + NAD+ | cytosol | 1.3.1.44 | J2S65_RS06720 or WP_032382356.1 or WP_032383940.1 | -
FACOAL140: Fatty acid  CoA ligase  tetradecanoate | ATP + CoA + Tetradecanoate (n-C14:0) => AMP + Diphosphate + Tetradecanoyl-CoA (n-C14:0CoA) | cytosol | - | WP_032381245.1 or WP_032381307.1 or WP_032381751.1 or WP_032383549.1 or WP_052055116.1 | -